Valine, leucine and isoleucine biosynthesis in Streptomyces leeuwenhoekii
Subsystem of 1437453.6 (emmamglass/ProbioticsAndWomensHealth), a genome-scale metabolic model of Streptomyces leeuwenhoekii. It holds 18 reactions and 17 genes.
The model file names no subsystems; reactions are grouped by the subsystem or pathway that their identifiers have in BiGG, VMH, KEGG or MetaCyc, so a group may be only a fragment of its pathway.
The model names genes by KEGG entries, such as ase:ACPL_4325. These are probably homologs, not this organism's own genes.

- L-Isoleucine + H2O + NAD <-> 3MOP + NADH + NH3 + H+ in the cytosol. L-Isoleucine:NAD+ oxidoreductase(deaminating) (EC 1.4.1.9), encoded by ase:ACPL_4325.
- 3-Isopropylmalate + NAD <-> 2-isopropyl-3-oxosuccinate + NADH + H+ in the cytosol. (2R,3S)-3-isopropylmalate:NAD+ oxidoreductase (EC 1.1.1.85), encoded by sle:sle_21310.
- NADP + 2,3-Dihydroxy-isovalerate <-> NADPH + H+ + 2-Oxo-3-hydroxyisovalerate in the cytosol. (R)-2,3-Dihydroxy-3-methylbutanoate:NADP+ oxidoreductase (EC 1.1.1.86), encoded by sle:sle_21450.
- (2S)-2-hydroxy-2-methyl-3-oxobutanoate <-> 2-Oxo-3-hydroxyisovalerate in the cytosol. (S)-2-Acetolactate methylmutase (EC 1.1.1.86, 5.4.99.3), encoded by sle:sle_21450.
- 2,3-Dihydroxy-3-methylvalerate + NADP <-> NADPH + H+ + (R)-3-Hydroxy-3-methyl-2-oxopentanoate in the cytosol. (R)-2,3-Dihydroxy-3-methylpentanoate:NADP+ oxidoreductase (EC 1.1.1.86), encoded by sle:sle_21450.
- 2-Aceto-2-hydroxybutanoate <-> (R)-3-Hydroxy-3-methyl-2-oxopentanoate in the cytosol. (S)-2-Aceto-2-hydroxybutanoate:NADP+ oxidoreductase (isomerizing) (EC 1.1.1.86, 5.4.99.3), encoded by sle:sle_21450.
- 2 Pyruvate + H+ -> CO2 + (2S)-2-hydroxy-2-methyl-3-oxobutanoate in the cytosol. (S)-2-acetolactate pyruvate-lyase (carboxylating) (EC 2.2.1.6, 4.1.3.18), encoded by splb:SFPGR_29170 or scw:TU94_23245 or sle:sle_21470 or sle:sle_11780 or sle:sle_03050 or sle:sle_44740.
- (2S)-2-hydroxy-2-methyl-3-oxobutanoate + NADPH + H+ <-> (2R)-2,3-dihydroxy-3-methylbutanoate + NADP in the cytosol. (R)-2,3-Dihydroxy-3-methylbutanoate:NADP+ oxidoreductase (isomerizing) (EC 1.1.1.86), encoded by sle:sle_21450.
- (2R)-2,3-dihydroxy-3-methylbutanoate -> H2O + 3-Methyl-2-oxobutanoate in the cytosol. (R)-2,3-Dihydroxy-3-methylbutanoate hydro-lyase (EC 4.2.1.9), encoded by sle:sle_31780.
- 3-Methyl-2-oxobutanoate + H2O + Acetyl-CoA -> 2-Isopropylmalate + CoA + H+ in the cytosol. 2-Isopropylmalate Synthase (EC 2.3.3.13, 4.1.3.12), encoded by sle:sle_22000 or sle:sle_47020 or sle:sle_21250.
- 2-Isopropylmalate <-> 2-Isopropylmaleate + H2O in the cytosol. Isopropylmalate Isomerase (EC 4.2.1.33), encoded by sle:sle_21040 or sle:sle_21030.
- 3-Isopropylmalate <-> H2O + 2-Isopropylmaleate in the cytosol. Isopropylmalate Isomerase (EC 4.2.1.33), encoded by sle:sle_21040 or sle:sle_21030.
- Pyruvate + L-Valine <-> L-Alanine + 3-Methyl-2-oxobutanoate in the cytosol. Valine--Pyruvate Aminotransferase (EC 2.6.1.66), encoded by sle:sle_27110 or sle:sle_14590.
- D-Citramalate <-> H2O + Citraconate in the cytosol. (R)-2-Methylmalate Hydro-Lyase (EC 4.2.1.35), encoded by sle:sle_21040 or sle:sle_21030.
- Citraconate + H2O <-> D-erythro-3-Methylmalate in the cytosol. 2-methylmaleate hydratase, encoded by sle:sle_21040 or sle:sle_21030.
- D-erythro-3-Methylmalate + NAD -> NADH + CO2 + 2-Oxobutyrate in the cytosol. (2R,3S)-3-methylmalate:NAD+ oxidoreductase (EC 1.1.1.85), encoded by sle:sle_21310.
- Pyruvate + H+ + 2-Oxobutyrate <-> CO2 + 2-Aceto-2-hydroxybutanoate in the cytosol. Acetolactate Synthase (EC 2.2.1.6), encoded by splb:SFPGR_29170 or scw:TU94_23245 or sle:sle_21470 or sle:sle_11780 or sle:sle_03050 or sle:sle_44740.
- 2,3-Dihydroxy-3-methylvalerate -> H2O + 3MOP in the cytosol. Dihydroxy-Acid Dehydratase (EC 4.2.1.9), encoded by sle:sle_31780.